Pathway: Taurine and hypotaurine metabolism - Clostridium botulinum A2
KEGG pathway cby00430
Organism: Clostridium botulinum A2 (Prokaryotes > Bacteria > Clostridia > Clostridium)
Projected from a reference pathway through KEGG orthologs, so not all of it need apply to this organism.
Class: Metabolism > Metabolism of other amino acids

Phosphate acetyltransferase-acetate kinase pathway, acetyl-CoA => acetate (module M00579, complete in this genome):
(1) Acetyl-CoA <=> Acetyl phosphate. Acetyl-CoA + Orthophosphate <=> CoA + Acetyl phosphate (R00230, EC 2.3.1.8). Catalysed by phosphate acetyltransferase: pta (CLM_2754).
(2) Acetyl phosphate <=> Acetate. ATP + Acetate <=> ADP + Acetyl phosphate (R00315, EC 2.7.2.1). Catalysed by acetate kinase: ackA (CLM_2753).

Further reactions:
L-Cysteate => Taurine. L-Cysteate <=> Taurine + CO2 (R01682, EC 4.1.1.15). Catalysed by glutamate decarboxylase: CLM_2134.
L-Glutamate => 2-Oxoglutarate. L-Glutamate + NAD+ + H2O <=> 2-Oxoglutarate + Ammonia + NADH + H+ (R00243, EC 1.4.1.2). Catalysed by glutamate dehydrogenase: gluD (CLM_1968).
3-Sulfino-L-alanine => Hypotaurine. 3-Sulfino-L-alanine <=> Hypotaurine + CO2 (R02466, EC 4.1.1.15). Catalysed by glutamate decarboxylase: CLM_2134.

Modules complete in this genome:
Phosphate acetyltransferase-acetate kinase pathway, acetyl-CoA => acetate (M00579)
